cdm-EX_zn2_e1-no_metals_zincContext_Model (extrevaro/e-merlin): Pyrimidine catabolism
Organism: Pseudomonas putida KT2440
5 reactions and 5 genes.
The model file names no subsystems; reactions are grouped by the subsystem or pathway that their identifiers have in BiGG, VMH, KEGG or MetaCyc, so a group may be only a fragment of its pathway.

reaction | equation | compartment | EC | gene rule | PMID
Dihydropyrimidinase (5,6-dihydrouracil) | 5,6-dihydrouracil + H2O => N-Carbamoyl-beta-alanine + H+ | cytosol | 3.5.2.2 | PP_4036 | -
B-ureidopropionase | N-Carbamoyl-beta-alanine + 2 H+ + H2O => Beta-Alanine + CO2 + Ammonium | cytosol | 3.5.1.6 | PP_0614 or PP_4034 | -
Dihydropyrimidinase (dihydrothymine) | 5,6-Dihydrothymine + H2O => 3-Ureidoisobutyrate + H+ | cytosol | 3.5.2.2 | PP_4036 | -
Dihydrouracil dehydrogenase (NADP) | 5,6-dihydrouracil + Nicotinamide adenine dinucleotide phosphate <=> H+ + Nicotinamide adenine dinucleotide phosphate - reduced + Uracil | cytosol | 1.3.1.2 | PP_4037 and PP_4038 | -
Dihydrothymin dehydrogenase (NADP) | 5,6-Dihydrothymine + Nicotinamide adenine dinucleotide phosphate <=> H+ + Nicotinamide adenine dinucleotide phosphate - reduced + Thymine C5H6N2O2 | cytosol | 1.3.1.2 | PP_4037 and PP_4038 | -

Genes: PP_4036, PP_0614, PP_4034, PP_4037, PP_4038